A KEGG organism pathway
Organism: Paraconexibacter sp. AEG42_29 (Prokaryotes > Bacteria > Actinomycetota > Paraconexibacter)
Projected from a reference pathway through KEGG orthologs, so not all of it need apply to this organism.
Only part of this genome's gene assignments is listed here.

## Reaction sequence 1
(1) UMP <=> UDP. ATP + UMP <=> ADP + UDP (R00158, EC 2.7.4.22). Catalysed by uridylate kinase: pyrH (DSM112329_02418).
(2) UDP <=> UTP. ATP + UDP <=> ADP + UTP (R00156, EC 2.7.4.6). Catalysed by nucleoside-diphosphate kinase: ndk (DSM112329_03278).
(3) UTP => CTP. ATP + UTP + Ammonia <=> ADP + Orthophosphate + CTP (R00571, EC 6.3.4.2). Catalysed by CTP synthase: pyrG (DSM112329_03050). Alternatively: ATP + UTP + L-Glutamine + H2O <=> ADP + Orthophosphate + CTP + L-Glutamate (R00573, EC 6.3.4.2). Catalysed by CTP synthase: pyrG.
(4) CTP <=> CDP. ATP + CDP <=> ADP + CTP (R00570, EC 2.7.4.6). Catalysed by nucleoside-diphosphate kinase: ndk.

## Reaction sequence 2
(1) IMP => N6-(1,2-Dicarboxyethyl)-AMP. GTP + IMP + L-Aspartate <=> GDP + Orthophosphate + N6-(1,2-Dicarboxyethyl)-AMP (R01135, EC 6.3.4.4). Catalysed by adenylosuccinate synthase: purA (DSM112329_05334).
(2) N6-(1,2-Dicarboxyethyl)-AMP => AMP. N6-(1,2-Dicarboxyethyl)-AMP <=> Fumarate + AMP (R01083, EC 4.3.2.2). Catalysed by adenylosuccinate lyase: purB (DSM112329_00267).
(3) AMP <=> ADP. ATP + AMP <=> 2 ADP (R00127, EC 2.7.4.3). Catalysed by adenylate kinase: adk (DSM112329_01324).
(4) ADP <=> ATP. ATP + NDP <=> ADP + Nucleoside triphosphate (R00331, EC 2.7.4.6). Catalysed by nucleoside-diphosphate kinase: ndk.

## Reaction sequence 3
(1) ADP => dADP. dADP + Thioredoxin disulfide + H2O <=> Thioredoxin + ADP (R02017, EC 1.17.4.1). Catalysed by ribonucleoside-diphosphate reductase alpha chain: nrdJ (DSM112329_04834).
(2) dADP <=> dATP. ATP + dADP <=> ADP + dATP (R01137, EC 2.7.4.6). Catalysed by nucleoside-diphosphate kinase: ndk.
(3) New starting compound: GDP => dGDP. dGDP + Thioredoxin disulfide + H2O <=> GDP + Thioredoxin (R02019, EC 1.17.4.1). Catalysed by ribonucleoside-diphosphate reductase alpha chain: nrdJ.
(4) dGDP <=> dGTP. ATP + dGDP <=> ADP + dGTP (R01857, EC 2.7.4.6). Catalysed by nucleoside-diphosphate kinase: ndk.
(5) New starting compound: CDP => dCDP. dCDP + Thioredoxin disulfide + H2O <=> Thioredoxin + CDP (R02024, EC 1.17.4.1). Catalysed by ribonucleoside-diphosphate reductase alpha chain: nrdJ.
(6) dCDP <=> dCTP. ATP + dCDP <=> ADP + dCTP (R02326, EC 2.7.4.6). Catalysed by nucleoside-diphosphate kinase: ndk.
(7) New starting compound: UDP <=> dUDP. dUDP + Thioredoxin disulfide + H2O <=> Thioredoxin + UDP (R02018, EC 1.17.4.1). Catalysed by ribonucleoside-diphosphate reductase alpha chain: nrdJ.
(8) dUDP <=> dUTP. ATP + dUDP <=> ADP + dUTP (R02331, EC 2.7.4.6). Catalysed by nucleoside-diphosphate kinase: ndk.

## Reaction sequence 4 (genes listed for only part of it)
(1) UDP <=> dUDP. Reaction R02018 (nrdJ), as in step 7 of reaction sequence 3.
(2) dUDP <=> dUTP. Reaction R02331 (ndk), as in step 8 of reaction sequence 3.
(3) dUTP => dUMP. dUTP + H2O <=> dUMP + Diphosphate (R02100, EC 3.6.1.23). Catalysed by dUTP diphosphatase: dut (DSM112329_02571).
(4) dUMP => dTMP. Reaction R02101 or R06613.
(5) dTMP => dTDP. ATP + dTMP <=> ADP + dTDP (R02094, EC 2.7.4.9). Catalysed by dTMP kinase: tmk (DSM112329_04829).
(6) dTDP <=> dTTP. ATP + dTDP <=> ADP + dTTP (R02093, EC 2.7.4.6). Catalysed by nucleoside-diphosphate kinase: ndk.

## Reaction sequence 5 (genes listed for only part of it)
(1) IMP => Xanthosine 5'-phosphate. Reaction R01130.
(2) Xanthosine 5'-phosphate => GMP. ATP + Xanthosine 5'-phosphate + Ammonia <=> AMP + Diphosphate + GMP (R01230, EC 6.3.5.2). Catalysed by GMP synthase (glutamine-hydrolysing): guaA (DSM112329_03483). Alternatively: ATP + Xanthosine 5'-phosphate + L-Glutamine + H2O <=> AMP + Diphosphate + GMP + L-Glutamate (R01231, EC 6.3.5.2). Catalysed by GMP synthase (glutamine-hydrolysing): guaA.
(3) GMP <=> GDP. ATP + GMP <=> ADP + GDP (R00332, EC 2.7.4.8). Catalysed by guanylate kinase: gmk (DSM112329_02630).
(4) GDP <=> GTP. ATP + GDP <=> ADP + GTP (R00330, EC 2.7.4.6). Catalysed by nucleoside-diphosphate kinase: ndk.

## Reaction sequence 6 (genes listed for only part of it)
(1) AMP => IMP. Reaction R00181.
(2) IMP => Inosine. IMP + H2O <=> Inosine + Orthophosphate (R01126, EC 3.1.3.5). Catalysed by 5'/3'-nucleotidase: surE (DSM112329_01337).
(3) From the substrate of step 1: AMP => Adenosine. AMP + H2O <=> Adenosine + Orthophosphate (R00183, EC 3.1.3.5). Catalysed by 5'/3'-nucleotidase: surE.
(4) Adenosine => Inosine. Adenosine + H2O <=> Inosine + Ammonia (R01560, EC 3.5.4.4). Catalysed by adenosine deaminase: DSM112329_01567; purine-nucleoside/S-methyl-5'-thioadenosine phosphorylase / adenosine deaminase: yfiH (DSM112329_02409).
(5) Inosine <=> Hypoxanthine. Inosine + Orthophosphate <=> Hypoxanthine + alpha-D-Ribose 1-phosphate (R01863, EC 2.4.2.1). Catalysed by purine-nucleoside phosphorylase: xapA (DSM112329_01564); purine-nucleoside phosphorylase: deoD (DSM112329_01554); purine-nucleoside/S-methyl-5'-thioadenosine phosphorylase / adenosine deaminase: yfiH.
(6) Hypoxanthine => Xanthine. Reaction R01768 or R01769.
(7) Xanthine => Urate. Reaction R02103 or R02107.

## Reaction sequence 7 (genes listed for only part of it)
(1) GMP => Guanosine. GMP + H2O <=> Guanosine + Orthophosphate (R01227, EC 3.1.3.5). Catalysed by 5'/3'-nucleotidase: surE.
(2) Guanosine <=> Guanine. Guanosine + Orthophosphate <=> Guanine + alpha-D-Ribose 1-phosphate (R02147, EC 2.4.2.1). Catalysed by purine-nucleoside phosphorylase: xapA; purine-nucleoside phosphorylase: deoD; purine-nucleoside/S-methyl-5'-thioadenosine phosphorylase / adenosine deaminase: yfiH.
(3) Guanine => Xanthine. Reaction R01676.
(4) Xanthine => Urate. Reaction R02103 or R02107.

## Further reactions
* Adenine <=> AMP. AMP + Diphosphate <=> Adenine + 5-Phospho-alpha-D-ribose 1-diphosphate (R00190, EC 2.4.2.7). Catalysed by adenine phosphoribosyltransferase: apt (DSM112329_02447).
* Hypoxanthine => IMP. IMP + Diphosphate <=> Hypoxanthine + 5-Phospho-alpha-D-ribose 1-diphosphate (R01132, EC 2.4.2.8). Catalysed by hypoxanthine phosphoribosyltransferase: hpt (DSM112329_01572).
* dGMP => Deoxyguanosine. dGMP + H2O <=> Deoxyguanosine + Orthophosphate (R01968, EC 3.1.3.5). Catalysed by 5'/3'-nucleotidase: surE.
* Deoxyguanosine <=> Guanine. Deoxyguanosine + Orthophosphate <=> Guanine + 2-Deoxy-D-ribose 1-phosphate (R01969, EC 2.4.2.1). Catalysed by purine-nucleoside phosphorylase: xapA; purine-nucleoside phosphorylase: deoD.
* Guanine => GMP. GMP + Diphosphate <=> Guanine + 5-Phospho-alpha-D-ribose 1-diphosphate (R01229, EC 2.4.2.8). Catalysed by hypoxanthine phosphoribosyltransferase: hpt.
* dGMP <=> dGDP. ATP + dGMP <=> ADP + dGDP (R02090, EC 2.7.4.8). Catalysed by guanylate kinase: gmk.
* Uracil => UMP. UMP + Diphosphate <=> Uracil + 5-Phospho-alpha-D-ribose 1-diphosphate (R00966, EC 2.4.2.9). Catalysed by uracil phosphoribosyltransferase: upp (DSM112329_01562); pyrimidine operon attenuation protein / uracil phosphoribosyltransferase: pyrR (DSM112329_02638).
* UMP => Uridine. UMP + H2O <=> Uridine + Orthophosphate (R00963, EC 3.1.3.5). Catalysed by 5'/3'-nucleotidase: surE.
* CMP => Cytidine. CMP + H2O <=> Cytidine + Orthophosphate (R00511, EC 3.1.3.5). Catalysed by 5'/3'-nucleotidase: surE.
* CMP <=> CDP. ATP + CMP <=> ADP + CDP (R00512, EC 2.7.4.25). Catalysed by CMP/dCMP kinase: cmk (DSM112329_02198).
* dUMP => dUDP. ATP + dUMP <=> ADP + dUDP (R02098, EC 2.7.4.9). Catalysed by dTMP kinase: tmk.
* dUMP => Deoxyuridine. dUMP + H2O <=> Deoxyuridine + Orthophosphate (R02102, EC 3.1.3.5). Catalysed by 5'/3'-nucleotidase: surE.
* dCMP => Deoxycytidine. dCMP + H2O <=> Deoxycytidine + Orthophosphate (R01664, EC 3.1.3.5). Catalysed by 5'/3'-nucleotidase: surE.
* dCMP <=> dCDP. ATP + dCMP <=> ADP + dCDP (R01665, EC 2.7.4.25). Catalysed by CMP/dCMP kinase: cmk.
* dTMP => Thymidine. dTMP + H2O <=> Thymidine + Orthophosphate (R01569, EC 3.1.3.5). Catalysed by 5'/3'-nucleotidase: surE.
* Thymidine <=> Thymine. Thymidine + Orthophosphate <=> Thymine + 2-Deoxy-D-ribose 1-phosphate (R01570, EC 2.4.2.4). Catalysed by thymidine phosphorylase: deoA (DSM112329_01566).
* dTTP => dTMP. dTTP + H2O <=> dTMP + Diphosphate (R11323, EC 3.6.1.-). Catalysed by nucleoside triphosphate pyrophosphatase: maf (DSM112329_03277).
* Adenosine <=> Adenine. Adenosine + Orthophosphate <=> Adenine + alpha-D-Ribose 1-phosphate (R01561, EC 2.4.2.1). Catalysed by purine-nucleoside phosphorylase: xapA; purine-nucleoside phosphorylase: deoD; purine-nucleoside/S-methyl-5'-thioadenosine phosphorylase / adenosine deaminase: yfiH.
* Xanthine => Xanthosine 5'-phosphate. Xanthosine 5'-phosphate + Diphosphate <=> Xanthine + 5-Phospho-alpha-D-ribose 1-diphosphate (R02142, EC 2.4.2.8). Catalysed by hypoxanthine phosphoribosyltransferase: hpt.
* Xanthosine 5'-phosphate => Xanthosine. Xanthosine 5'-phosphate + H2O <=> Xanthosine + Orthophosphate (R02719, EC 3.1.3.5). Catalysed by 5'/3'-nucleotidase: surE.
* Xanthosine <=> Xanthine. Xanthosine + Orthophosphate <=> Xanthine + alpha-D-Ribose 1-phosphate (R02297, EC 2.4.2.1). Catalysed by purine-nucleoside phosphorylase: xapA; purine-nucleoside phosphorylase: deoD.
* UTP => UMP. UTP + H2O <=> UMP + Diphosphate (R00662, EC 3.6.1.-). Catalysed by nucleoside triphosphate pyrophosphatase: maf.
* CTP => CMP. CTP + H2O <=> CMP + Diphosphate (R00515, EC 3.6.1.-). Catalysed by nucleoside triphosphate pyrophosphatase: maf.
* dIDP <=> dITP. ATP + dIDP <=> ADP + dITP (R03530, EC 2.7.4.6). Catalysed by nucleoside-diphosphate kinase: ndk.
* 2'-Deoxyinosine 5'-phosphate => Deoxyinosine. 2'-Deoxyinosine 5'-phosphate + H2O <=> Deoxyinosine + Orthophosphate (R12958, EC 3.1.3.5). Catalysed by 5'/3'-nucleotidase: surE.
* Deoxyinosine <=> Hypoxanthine. Deoxyinosine + Orthophosphate <=> Hypoxanthine + 2-Deoxy-D-ribose 1-phosphate (R02748, EC 2.4.2.1). Catalysed by purine-nucleoside phosphorylase: xapA; purine-nucleoside phosphorylase: deoD.
* IDP <=> ITP. ATP + IDP <=> ADP + ITP (R00722, EC 2.7.4.6). Catalysed by nucleoside-diphosphate kinase: ndk.
* dAMP <=> dADP. ATP + dAMP <=> ADP + dADP (R01547, EC 2.7.4.3). Catalysed by adenylate kinase: adk.
* dAMP => Deoxyadenosine. dAMP + H2O <=> Deoxyadenosine + Orthophosphate (R02088, EC 3.1.3.5). Catalysed by 5'/3'-nucleotidase: surE.
* Deoxyadenosine => Deoxyinosine. Deoxyadenosine + H2O <=> Deoxyinosine + Ammonia (R02556, EC 3.5.4.4). Catalysed by adenosine deaminase: DSM112329_01567.
* Deoxyadenosine <=> Adenine. Deoxyadenosine + Orthophosphate <=> Adenine + 2-Deoxy-D-ribose 1-phosphate (R02557, EC 2.4.2.1). Catalysed by purine-nucleoside phosphorylase: xapA; purine-nucleoside phosphorylase: deoD.

Name of this pathway: Nucleotide metabolism - Paraconexibacter sp. AEG42_29
KEGG pathway parq01232
Class: Pathway map

## Modules complete in this genome
* Adenine ribonucleotide biosynthesis, IMP => ADP,ATP (M00049)
* Pyrimidine ribonucleotide biosynthesis, UMP => UDP/UTP,CDP/CTP (M00052)
